AGORA2 Escherichia coli KTE7: Phenylpropanoid biosynthesis
Organism: Escherichia coli KTE7
4 reactions and 2 genes.

- Coniferaldehyde + H2O + NADP+ <=> Ferulate + 2 H+ + NADPH in the cytosol. Coniferyl aldehyde:NADP oxidoreductase, encoded by WAW_RS15495 or WP_000173201.1.
- Coniferaldehyde + H2O + NAD+ <=> Ferulate + 2 H+ + NADH in the cytosol. Coniferyl aldehyde:NAD oxidoreductase, encoded by WAW_RS15495 or WP_000173201.1.
- H2O + NADP+ + Sinapaldehyde <=> 2 H+ + NADPH + Sinapate in the cytosol. sinapoyl aldehyde:NADP oxidoreductase, encoded by WAW_RS15495 or WP_000173201.1.
- H2O + NAD+ + Sinapaldehyde <=> 2 H+ + NADH + Sinapate in the cytosol. sinapoyl aldehyde:NAD oxidoreductase, encoded by WP_000173201.1 or WAW_RS15495.

Genes: WAW_RS15495, WP_000173201.1